Reactions with no subsystem in Streptococcus pneumoniae INV200
Subsystem of AGORA2 Streptococcus pneumoniae INV200, a genome-scale metabolic model of Streptococcus pneumoniae INV200, version 2.01. It holds 4 reactions and 5 genes.

1. ATP synthase (four protons for one ATP), EC 3.6.3.14
   ADP [cytosol] + 4 H+ [extracellular space] + phosphate [cytosol] -> ATP [cytosol] + H2O [cytosol] + 3 H+ [cytosol]
   Genes: SPNINV200_RS07180 and SPNINV200_RS07185 and unknown genes and SPNINV200_RS07190 and SPNINV200_RS07200 and unknown genes and SPNINV200_RS07195

2. Trimethylamine N-oxide reductase (menaquinol 8), EC 1.6.6.9
   H+ + Menaquinol 8 + Trimethylamine N-oxide -> H2O + Menaquinone 8 + trimethylamine  (cytosol)

3. bio1
   0.0079397 10-Formyltetrahydrofolate + 0.0079397 2-Demethylmenaquinone 8 + 0.0079397 5-Methyltetrahydrofolate + 0.0079397 acyl carrier protein + 0.0018061 Peptidoglycan polymer (n subunits) + 0.0079397 Adenosylcobalamin + 0.0018061 Anteisoheptadecanoyllipoteichoic acid (n=24), linked, unsubstituted + 0.0018061 Anteisoheptadecanoyllipoteichoic acid (n=24), linked, N-acetyl-D-glucosamine + 0.0018061 Anteisoheptadecanoyllipoteichoic acid (n=24), linked, D-alanine substituted + 0.0018061 Anteisoheptadecanoyllipoteichoic acid (n=24), linked, glucose substituted + 0.26756 L-alanine + 0.0079397 S-Adenosyl-L-methionine + 0.1934 L-arginine + 0.14833 L-asparagine + 0.14833 L-aspartate + 41.2914 ATP + 0.0079397 calcium(2+) + 0.0079397 Chloride + 0.0085871 cardiolipin (tetraoctadecanoyl, n-C18:0) + 0.0085871 cardiolipin (14-methyl-hexadecanoyl, anteiso-C17) + 0.0085871 cardiolipin (15-methyl-hexadecanoyl, iso-C17) + 0.0079397 CoA + 0.0079397 Co2+ + 0.026124 CTP + 0.0079397 Cu2+ + 0.056954 L-cysteine + 0.016233 dATP + 0.010643 dCTP + 0.010643 dGTP + DNA replication + 0.016233 dTTP + 0.0079397 FAD + 0.0079397 Fe2+ + 0.0079397 Fe3+ + 0.261 L-glutamine + 0.261 L-glutamate + 0.40933 Glycine + 0.0018061 glycerol teichoic acid (n=45), linked, unsubstituted + 0.0018061 glycerol teichoic acid (n=45), linked, D-ala substituted + 0.0018061 glycerol teichoic acid (n=45), linked, glucose substituted + 0.0079397 Reduced glutathione + 0.042403 GTP + 41.257 H+ + 0.081948 L-histidine + 0.0018061 Isoheptadecanoyllipoteichoic acid (n=24), linked, unsubstituted + 0.0018061 Isoheptadecanoyllipoteichoic acid (n=24), linked, N-acetyl-D-glucosamine + 0.0018061 Isoheptadecanoyllipoteichoic acid (n=24), linked, D-alanine substituted + 0.0018061 Isoheptadecanoyllipoteichoic acid (n=24), linked, glucose substituted + 0.27043 L-isoleucine + 0.0079397 potassium + 0.34746 L-leucine + 0.3237 L-lysine + 0.1135 L-methionine + 0.0079397 magnesium + 0.0079397 Mn2+ + 0.0079397 Menaquinone 8 + 0.0079397 NAD+ + 0.0079397 NADP+ + 0.0085871 phosphatidylethanolamine (dioctadecanoyl, n-C18:0) + 0.0085871 Phosphatidylethanolamine (14-methyl-hexadecanoyl, anteiso-C17) + 0.0085871 Phosphatidylethanolamine (15-methyl-hexadecanoyl, iso-C17) + 0.0085871 Phosphatidylglycerol (dioctadecanoyl, n-C18:0) + 0.0085871 Phosphatidylglycerol (14-methyl-hexadecanoyl, anteiso-C17) + 0.0085871 Phosphatidylglycerol (15-methyl-hexadecanoyl, iso-C17) + 0.17619 L-phenylalanine + 0.0079397 Protoheme + 0.16103 L-proline + Protein biosynthesis + 0.0079397 Putrescine + 0.0079397 Pyridoxal 5-phosphate + 0.0079397 Ubiquinone-8 + 0.0079397 Riboflavin + RNA transcription + 0.21675 L-serine + 0.0079397 Siroheme + 0.0079397 sulfate + 0.0079397 Spermidine + 0.0018061 Stearoyllipoteichoic acid (n=24), linked, unsubstituted + 0.0018061 Stearoyllipoteichoic acid (n=24), linked, N-acetyl-D-glucosamine + 0.0018061 Stearoyllipoteichoic acid (n=24), linked, D-alanine substituted + 0.0018061 Stearoyllipoteichoic acid (n=24), linked, glucose substituted + 0.0018061 minor teichoic acid (acetylgalactosamine glucose phosphate, n=30) + 0.0079397 5,6,7,8-Tetrahydrofolate + 0.0079397 Thiamine diphosphate + 0.18684 L-threonine + 0.054496 L-tryptophan + 0.11104 L-tyrosine + 0.0018061 Undecaprenyl diphosphate + 0.028225 UTP + 0.30772 L-valine + 0.0079397 Zinc -> 0.0072242 Peptidoglycan polymer (n-1 subunits) + 41.257 ADP + 0.0079397 apoprotein + Produced biomass + 0.0079397 Cobinamide + 0.0079397 5,6-Dimethylbenzimidazole + 45.354 H2O + 41.2491 phosphate + 0.1849 Diphosphate  (cytosol)

4. Trimethylamine N-oxide reductase (demethylmenaquinol 8), EC 1.6.6.9
   2-Demethylmenaquinol 8 + H+ + Trimethylamine N-oxide -> 2-Demethylmenaquinone 8 + H2O + trimethylamine  (cytosol)

Genes: SPNINV200_RS07180, SPNINV200_RS07185, SPNINV200_RS07190, SPNINV200_RS07200, SPNINV200_RS07195